Xylene degradation - Staphylococcus aureus MS4
KEGG pathway sams00622
Organism: Staphylococcus aureus MS4 (Prokaryotes > Bacteria > Bacilli > Staphylococcus)
Genes are placed on KEGG's reference pathway by orthology. The organism may not use every step.
Class: Metabolism > Xenobiotics biodegradation and metabolism

## Reactions
* 4-Methylcatechol => 2-Hydroxy-5-methyl-cis,cis-muconic semialdehyde. 4-Methylcatechol + Oxygen <=> 2-Hydroxy-5-methyl-cis,cis-muconic semialdehyde (R05295, EC 1.13.11.2). Catalysed by catechol 2,3-dioxygenase: NI36_05795, NI36_12600.
* 2-Hydroxy-5-methyl-cis,cis-muconate <=> 2-Oxo-5-methyl-cis-muconate (R05389, EC 5.3.2.6). Catalysed by 4-oxalocrotonate tautomerase: NI36_06725.
* 2,3-Dihydroxytoluene => 2-Hydroxy-6-keto-2,4-heptadienoate. 2,3-Dihydroxytoluene + Oxygen <=> 2-Hydroxy-6-keto-2,4-heptadienoate (R04089, EC 1.13.11.2). Catalysed by catechol 2,3-dioxygenase: NI36_05795, NI36_12600.
